A KEGG organism pathway
Organism: Alteromonas macleodii ATCC 27126 (Prokaryotes > Bacteria > other Gammaproteobacteria > Alteromonas)
Genes are placed on KEGG's reference pathway by orthology. The organism may not use every step.

Reaction sequence 1 (genes listed for only part of it):
1) D-Glyceraldehyde 3-phosphate + Pyruvate <=> 1-Deoxy-D-xylulose 5-phosphate. Reaction R05636. No gene is listed for this step.
2) 1-Deoxy-D-xylulose 5-phosphate => 2-C-Methyl-D-erythritol 4-phosphate. 2-C-Methyl-D-erythritol 4-phosphate + NADP+ <=> 1-Deoxy-D-xylulose 5-phosphate + NADPH + H+ (R05688, EC 1.1.1.267). Catalysed by 1-deoxy-D-xylulose-5-phosphate reductoisomerase: MASE_04470.
3) 2-C-Methyl-D-erythritol 4-phosphate => 4-(Cytidine 5'-diphospho)-2-C-methyl-D-erythritol. 2-C-Methyl-D-erythritol 4-phosphate + CTP <=> 4-(Cytidine 5'-diphospho)-2-C-methyl-D-erythritol + Diphosphate (R05633, EC 2.7.7.60). Catalysed by 2-C-methyl-D-erythritol 4-phosphate cytidylyltransferase: ispD (MASE_02410).
4) 4-(Cytidine 5'-diphospho)-2-C-methyl-D-erythritol => 2-Phospho-4-(cytidine 5'-diphospho)-2-C-methyl-D-erythritol. 4-(Cytidine 5'-diphospho)-2-C-methyl-D-erythritol + ATP <=> 2-Phospho-4-(cytidine 5'-diphospho)-2-C-methyl-D-erythritol + ADP (R05634, EC 2.7.1.148). Catalysed by 4-diphosphocytidyl-2-C-methyl-D-erythritol kinase: ipk (MASE_06865).
5) 2-Phospho-4-(cytidine 5'-diphospho)-2-C-methyl-D-erythritol => 2-C-Methyl-D-erythritol 2,4-cyclodiphosphate. 2-Phospho-4-(cytidine 5'-diphospho)-2-C-methyl-D-erythritol <=> 2-C-Methyl-D-erythritol 2,4-cyclodiphosphate + CMP (R05637, EC 4.6.1.12). Catalysed by 2-C-methyl-D-erythritol 2,4-cyclodiphosphate synthase: ispF (MASE_02405).
6) 2-C-Methyl-D-erythritol 2,4-cyclodiphosphate => 1-Hydroxy-2-methyl-2-butenyl 4-diphosphate. 2-C-Methyl-D-erythritol 2,4-cyclodiphosphate + 2 Reduced ferredoxin <=> 1-Hydroxy-2-methyl-2-butenyl 4-diphosphate + H2O + 2 Oxidized ferredoxin (R08689, EC 1.17.7.1). Catalysed by (E)-4-hydroxy-3-methylbut-2-enyl-diphosphate synthase: MASE_12825. Alternatively: 1-Hydroxy-2-methyl-2-butenyl 4-diphosphate + H2O + Oxidized flavodoxin <=> 2-C-Methyl-D-erythritol 2,4-cyclodiphosphate + Reduced flavodoxin (R10859, EC 1.17.7.3). Catalysed by (E)-4-hydroxy-3-methylbut-2-enyl-diphosphate synthase: MASE_12825.
7) 1-Hydroxy-2-methyl-2-butenyl 4-diphosphate => Isopentenyl diphosphate. 1-Hydroxy-2-methyl-2-butenyl 4-diphosphate + 2 Reduced ferredoxin + 2 H+ <=> Isopentenyl diphosphate + 2 Oxidized ferredoxin + H2O (R05884, EC 1.17.7.4). Catalysed by 4-hydroxy-3-methylbut-2-en-1-yl diphosphate reductase: MASE_12620.
8) Isopentenyl diphosphate <=> Dimethylallyl diphosphate. Reaction R01123. No gene is listed for this step.

Reaction sequence 2 (genes listed for only part of it):
1) Dimethylallyl diphosphate + Isopentenyl diphosphate => Geranyl diphosphate. Dimethylallyl diphosphate + Isopentenyl diphosphate <=> Diphosphate + Geranyl diphosphate (R01658, EC 2.5.1.1). Catalysed by farnesyl diphosphate synthase: MASE_12380.
2) Geranyl diphosphate + Isopentenyl diphosphate => trans,trans-Farnesyl diphosphate. Geranyl diphosphate + Isopentenyl diphosphate <=> Diphosphate + trans,trans-Farnesyl diphosphate (R02003, EC 2.5.1.10). Catalysed by farnesyl diphosphate synthase: MASE_12380.
3) trans,trans-Farnesyl diphosphate + Isopentenyl diphosphate => Geranylgeranyl diphosphate. Reaction R02061. No gene is listed for this step.

Further reactions:
  Acetyl-CoA <=> Acetoacetyl-CoA. 2 Acetyl-CoA <=> CoA + Acetoacetyl-CoA (R00238, EC 2.3.1.16, 2.3.1.9). Catalysed by acetyl-CoA C-acetyltransferase: MASE_07645, MASE_08000.
  trans-Anhydromevalonate 5-phosphate => Isopentenyl phosphate. trans-Anhydromevalonate 5-phosphate <=> Isopentenyl phosphate + CO2 (R12895, EC 4.1.1.126). Catalysed by flavin prenyltransferase: MASE_00795.
  1-Hydroxy-2-methyl-2-butenyl 4-diphosphate => Dimethylallyl diphosphate. Dimethylallyl diphosphate + 2 Oxidized ferredoxin + H2O <=> 1-Hydroxy-2-methyl-2-butenyl 4-diphosphate + 2 Reduced ferredoxin + 2 H+ (R08210, EC 1.17.7.4). Catalysed by 4-hydroxy-3-methylbut-2-en-1-yl diphosphate reductase: MASE_12620.
  trans,trans-Farnesyl diphosphate => di-trans,poly-cis-Undecaprenyl diphosphate. trans,trans-Farnesyl diphosphate + 8 Isopentenyl diphosphate <=> di-trans,poly-cis-Undecaprenyl diphosphate + 8 Diphosphate (R06447, EC 2.5.1.31). Catalysed by undecaprenyl diphosphate synthase: MASE_04460.
  trans,trans-Farnesyl diphosphate => all-trans-Octaprenyl diphosphate. trans,trans-Farnesyl diphosphate + 5 Isopentenyl diphosphate <=> all-trans-Octaprenyl diphosphate + 5 Diphosphate (R09248, EC 2.5.1.90). Catalysed by octaprenyl-diphosphate synthase: MASE_02335.

Other genes on the map:
  MASE_03270: Hydroxymethylglutaryl-coenzyme A reductase [K28139; EC 1.2.1.84]
  MASE_17135: Hydroxymethylglutaryl-coenzyme A reductase [K28139; EC 1.2.1.84]

The pathway described above: Terpenoid backbone biosynthesis - Alteromonas macleodii ATCC 27126
KEGG pathway amac00900
Class: Metabolism > Metabolism of terpenoids and polyketides
